A KEGG organism pathway
Organism: Vibrio tubiashii (Prokaryotes > Bacteria > other Gammaproteobacteria > Vibrio)
Genes are placed on KEGG's reference pathway by orthology. The organism may not use every step.
Only part of this genome's gene assignments is listed here.

Reaction sequence 1:
(1) Pyruvate => (S)-2-Acetolactate. (S)-2-Acetolactate + CO2 <=> 2 Pyruvate (R00226, EC 2.2.1.6). Catalysed by acetolactate synthase I/II/III large subunit: IX91_00105, IX91_12935, IX91_24595; acetolactate synthase I/III small subunit: ilvH (IX91_12930); acetolactate synthase II small subunit: IX91_00100.
(2) (S)-2-Acetolactate <=> 3-Hydroxy-3-methyl-2-oxobutanoic acid (R05071, EC 1.1.1.86). Catalysed by ketol-acid reductoisomerase: IX91_15040.
(3) 3-Hydroxy-3-methyl-2-oxobutanoic acid => (R)-2,3-Dihydroxy-3-methylbutanoate. (R)-2,3-Dihydroxy-3-methylbutanoate + NADP+ <=> 3-Hydroxy-3-methyl-2-oxobutanoic acid + NADPH + H+ (R04440, EC 1.1.1.86). Catalysed by ketol-acid reductoisomerase: IX91_15040.
* Alternative to steps 2-3: (S)-2-Acetolactate => (R)-2,3-Dihydroxy-3-methylbutanoate. (R)-2,3-Dihydroxy-3-methylbutanoate + NADP+ <=> (S)-2-Acetolactate + NADPH + H+ (R04439, EC 1.1.1.86). Catalysed by ketol-acid reductoisomerase: IX91_15040.
(4) (R)-2,3-Dihydroxy-3-methylbutanoate => 3-Methyl-2-oxobutanoic acid. (R)-2,3-Dihydroxy-3-methylbutanoate <=> 3-Methyl-2-oxobutanoic acid + H2O (R04441, EC 4.2.1.9). Catalysed by dihydroxy-acid dehydratase: IX91_00090.
(5) 3-Methyl-2-oxobutanoic acid <=> L-Valine. L-Valine + 2-Oxoglutarate <=> 3-Methyl-2-oxobutanoic acid + L-Glutamate (R01214, EC 2.6.1.42). Catalysed by branched-chain amino acid aminotransferase: IX91_00095.
(6) New starting compound: 2-Oxobutanoate => (S)-2-Aceto-2-hydroxybutanoate. Pyruvate + 2-Oxobutanoate <=> (S)-2-Aceto-2-hydroxybutanoate + CO2 (R08648, EC 2.2.1.6). Catalysed by acetolactate synthase I/II/III large subunit: IX91_00105, IX91_12935, IX91_24595; acetolactate synthase I/III small subunit: ilvH; acetolactate synthase II small subunit: IX91_00100.
(7) (S)-2-Aceto-2-hydroxybutanoate <=> (R)-3-Hydroxy-3-methyl-2-oxopentanoate (R05069, EC 1.1.1.86). Catalysed by ketol-acid reductoisomerase: IX91_15040.
(8) (R)-3-Hydroxy-3-methyl-2-oxopentanoate => (R)-2,3-Dihydroxy-3-methylpentanoate. (R)-2,3-Dihydroxy-3-methylpentanoate + NADP+ <=> (R)-3-Hydroxy-3-methyl-2-oxopentanoate + NADPH + H+ (R05068, EC 1.1.1.86). Catalysed by ketol-acid reductoisomerase: IX91_15040.
(9) (R)-2,3-Dihydroxy-3-methylpentanoate => (S)-3-Methyl-2-oxopentanoic acid. (R)-2,3-Dihydroxy-3-methylpentanoate <=> (S)-3-Methyl-2-oxopentanoic acid + H2O (R05070, EC 4.2.1.9). Catalysed by dihydroxy-acid dehydratase: IX91_00090.
(10) (S)-3-Methyl-2-oxopentanoic acid <=> L-Isoleucine. L-Isoleucine + 2-Oxoglutarate <=> (S)-3-Methyl-2-oxopentanoic acid + L-Glutamate (R02199, EC 2.6.1.42). Catalysed by branched-chain amino acid aminotransferase: IX91_00095.

Reaction sequence 2:
(1) Oxaloacetate + Acetyl-CoA => Citrate. Citrate + CoA <=> Acetyl-CoA + H2O + Oxaloacetate (R00351, EC 2.3.3.1, 2.3.3.5). Catalysed by citrate synthase: gltA (IX91_04110), IX91_24070; 2-methylcitrate synthase: IX91_07220.
(2) Citrate => Isocitrate. Citrate <=> cis-Aconitate + H2O (R01325, EC 4.2.1.3). Catalysed by aconitate hydratase 2 / 2-methylisocitrate dehydratase: IX91_02400; aconitate hydratase A / 2-methylisocitrate dehydratase: IX91_24075. Then: Isocitrate <=> cis-Aconitate + H2O (R01900, EC 4.2.1.3). Catalysed by aconitate hydratase 2 / 2-methylisocitrate dehydratase: IX91_02400; aconitate hydratase A / 2-methylisocitrate dehydratase: IX91_24075. Alternatively: Citrate <=> Isocitrate (R01324, EC 4.2.1.3). Catalysed by aconitate hydratase 2 / 2-methylisocitrate dehydratase: IX91_02400; aconitate hydratase A / 2-methylisocitrate dehydratase: IX91_24075.
(3) Isocitrate => 2-Oxoglutarate. Isocitrate + NADP+ <=> Oxalosuccinate + NADPH + H+ (R01899, EC 1.1.1.42). Catalysed by isocitrate dehydrogenase: IX91_05395. Then: Oxalosuccinate <=> 2-Oxoglutarate + CO2 (R00268, EC 1.1.1.42). Catalysed by isocitrate dehydrogenase: IX91_05395. Alternatively: Isocitrate + NADP+ <=> 2-Oxoglutarate + CO2 + NADPH + H+ (R00267, EC 1.1.1.42). Catalysed by isocitrate dehydrogenase: IX91_05395.

Reaction sequence 3:
(1) L-Glutamate => N-Acetyl-L-glutamate. Acetyl-CoA + L-Glutamate <=> CoA + N-Acetyl-L-glutamate (R00259, EC 2.3.1.1). Catalysed by argininosuccinate lyase / amino-acid N-acetyltransferase: IX91_14220; amino-acid N-acetyltransferase: IX91_03480.
(2) N-Acetyl-L-glutamate => N-Acetyl-L-glutamate 5-phosphate. ATP + N-Acetyl-L-glutamate <=> ADP + N-Acetyl-L-glutamate 5-phosphate (R02649, EC 2.7.2.8). Catalysed by acetylglutamate kinase: IX91_14230.
(3) N-Acetyl-L-glutamate 5-phosphate => N-Acetyl-L-glutamate 5-semialdehyde. N-Acetyl-L-glutamate 5-semialdehyde + Orthophosphate + NADP+ <=> N-Acetyl-L-glutamate 5-phosphate + NADPH + H+ (R03443, EC 1.2.1.38). Catalysed by N-acetyl-gamma-glutamyl-phosphate reductase: IX91_14235.
(4) N-Acetyl-L-glutamate 5-semialdehyde => N-Acetylornithine. N-Acetylornithine + 2-Oxoglutarate <=> N-Acetyl-L-glutamate 5-semialdehyde + L-Glutamate (R02283, EC 2.6.1.11). Catalysed by acetylornithine/N-succinyldiaminopimelate aminotransferase: IX91_01070.
(5) N-Acetylornithine => L-Ornithine. N-Acetylornithine + H2O <=> Acetate + L-Ornithine (R00669, EC 3.5.1.16). Catalysed by acetylornithine deacetylase: IX91_14240.

Reaction sequence 4:
(1) 3-Methyl-2-oxobutanoic acid + Acetyl-CoA => alpha-Isopropylmalate. alpha-Isopropylmalate + CoA <=> Acetyl-CoA + 3-Methyl-2-oxobutanoic acid + H2O (R01213, EC 2.3.3.13). Catalysed by 2-isopropylmalate synthase: IX91_12960.
(2) alpha-Isopropylmalate => (2R,3S)-3-Isopropylmalate. alpha-Isopropylmalate <=> 2-Isopropylmaleate + H2O (R03968, EC 4.2.1.33). Catalysed by 3-isopropylmalate/(R)-2-methylmalate dehydratase large subunit: IX91_12970; 3-isopropylmalate/(R)-2-methylmalate dehydratase small subunit: leuD (IX91_12975). Then: (2R,3S)-3-Isopropylmalate <=> 2-Isopropylmaleate + H2O (R04001, EC 4.2.1.33). Catalysed by 3-isopropylmalate/(R)-2-methylmalate dehydratase large subunit: IX91_12970; 3-isopropylmalate/(R)-2-methylmalate dehydratase small subunit: leuD.
(3) (2R,3S)-3-Isopropylmalate => 4-Methyl-2-oxopentanoate. (2R,3S)-3-Isopropylmalate + NAD+ <=> (2S)-2-Isopropyl-3-oxosuccinate + NADH + H+ (R04426, EC 1.1.1.85). Catalysed by 3-isopropylmalate dehydrogenase: IX91_12965. Then: 4-Methyl-2-oxopentanoate + CO2 <=> (2S)-2-Isopropyl-3-oxosuccinate (R01652). Non-enzymatic.

Reaction sequence 5:
(1) L-Aspartate => 4-Phospho-L-aspartate. ATP + L-Aspartate <=> ADP + 4-Phospho-L-aspartate (R00480, EC 2.7.2.4). Catalysed by aspartate kinase: IX91_13200, IX91_13520, IX91_15725.
(2) 4-Phospho-L-aspartate => L-Aspartate 4-semialdehyde. L-Aspartate 4-semialdehyde + Orthophosphate + NADP+ <=> 4-Phospho-L-aspartate + NADPH + H+ (R02291, EC 1.2.1.11). Catalysed by aspartate-semialdehyde dehydrogenase: IX91_04575, IX91_10650.
(3) L-Aspartate 4-semialdehyde => L-2,4-Diaminobutanoate. L-Glutamate + L-Aspartate 4-semialdehyde <=> 2-Oxoglutarate + L-2,4-Diaminobutanoate (R06977, EC 2.6.1.76). Catalysed by diaminobutyrate-2-oxoglutarate transaminase: IX91_08425, IX91_15715.
(4) L-2,4-Diaminobutanoate => N(gamma)-Acetyldiaminobutyrate. L-2,4-Diaminobutanoate + Acetyl-CoA <=> N(gamma)-Acetyldiaminobutyrate + CoA (R06978, EC 2.3.1.178). Catalysed by L-2,4-diaminobutyric acid acetyltransferase: IX91_15710.
(5) N(gamma)-Acetyldiaminobutyrate => Ectoine. N(gamma)-Acetyldiaminobutyrate <=> H2O + Ectoine (R06979, EC 4.2.1.108). Catalysed by L-ectoine synthase: IX91_15720.

Reaction sequence 6 (genes listed for only part of it):
(1) Pyruvate => (R)-2-Methylmalate. Reaction R07399.
(2) (R)-2-Methylmalate => 2-Methylmaleate. (R)-2-Methylmalate <=> 2-Methylmaleate + H2O (R03896, EC 4.2.1.35). Catalysed by 3-isopropylmalate/(R)-2-methylmalate dehydratase large subunit: IX91_12970; 3-isopropylmalate/(R)-2-methylmalate dehydratase small subunit: leuD.
(3) 2-Methylmaleate => D-erythro-3-Methylmalate. 2-Methylmaleate + H2O <=> D-erythro-3-Methylmalate (R03898, EC 4.2.1.35). Catalysed by 3-isopropylmalate/(R)-2-methylmalate dehydratase large subunit: IX91_12970; 3-isopropylmalate/(R)-2-methylmalate dehydratase small subunit: leuD.
(4) D-erythro-3-Methylmalate => 2-Oxobutanoate. 2-Oxobutanoate + CO2 + NADH + H+ <=> D-erythro-3-Methylmalate + NAD+ (R00994, EC 1.1.1.85). Catalysed by 3-isopropylmalate dehydrogenase: IX91_12965.

Further reactions:
* 2-Oxoglutarate <=> L-Glutamate. L-Alanine + 2-Oxoglutarate <=> Pyruvate + L-Glutamate (R00258, EC 2.6.1.2). Catalysed by alanine-synthesizing transaminase: IX91_10020.
* Links 2-Oxoglutarate + L-Phenylalanine and L-Glutamate + Phenylpyruvate. L-Phenylalanine + 2-Oxoglutarate <=> Phenylpyruvate + L-Glutamate (R00694, EC 2.6.1.1). Catalysed by aspartate aminotransferase: IX91_20110.
* Links 2-Oxoglutarate + L-Tyrosine and L-Glutamate + 3-(4-Hydroxyphenyl)pyruvate. L-Tyrosine + 2-Oxoglutarate <=> 3-(4-Hydroxyphenyl)pyruvate + L-Glutamate (R00734, EC 2.6.1.1). Catalysed by aspartate aminotransferase: IX91_20110.
* 2-Oxoglutarate => Succinyl-CoA. 2-Oxoglutarate + CoA + NAD+ <=> Succinyl-CoA + CO2 + NADH + H+ (R08549, EC 1.2.1.105). Catalysed by 2-oxoglutarate dehydrogenase E1 component: IX91_04135; dihydrolipoyl dehydrogenase: IX91_02315; 2-oxoglutarate dehydrogenase E2 component (dihydrolipoamide succinyltransferase): IX91_04140.
* 2-Oxoadipate => Glutaryl-CoA. 2-Oxoadipate + CoA + NAD+ <=> Glutaryl-CoA + CO2 + NADH + H+ (R01933, EC 1.2.1.-). Catalysed by dihydrolipoyl dehydrogenase: IX91_02315; 2-oxoglutarate dehydrogenase E2 component (dihydrolipoamide succinyltransferase): IX91_04140.
* Pyruvate => Acetyl-CoA. Pyruvate + CoA + NAD+ <=> Acetyl-CoA + CO2 + NADH + H+ (R00209, EC 1.2.1.104). Catalysed by pyruvate dehydrogenase E1 component: aceE (IX91_02305); dihydrolipoyl dehydrogenase: IX91_02315; pyruvate dehydrogenase E2 component (dihydrolipoyllysine-residue acetyltransferase): aceF (IX91_02310).
* 3-Methyl-2-oxobutanoic acid => 2-Methylpropanoyl-CoA. 3-Methyl-2-oxobutanoic acid + CoA + NAD+ <=> 2-Methylpropanoyl-CoA + CO2 + NADH + H+ (R01210, EC 1.2.1.25). Catalysed by 2-oxoisovalerate dehydrogenase E1 component subunit alpha: IX91_20920; 2-oxoisovalerate dehydrogenase E1 component subunit beta: IX91_20925; dihydrolipoyl dehydrogenase: IX91_02315; 2-oxoisovalerate dehydrogenase E2 component (dihydrolipoyl transacylase): IX91_20930.
* 2-Oxobutanoate <=> (S)-2-Aminobutanoate. (S)-2-Aminobutanoate + 2-Oxoglutarate <=> 2-Oxobutanoate + L-Glutamate (R10991, EC 2.6.1.42). Catalysed by branched-chain amino acid aminotransferase: IX91_00095.
* (S)-3-Methyl-2-oxopentanoic acid => (S)-2-Methylbutanoyl-CoA. (S)-3-Methyl-2-oxopentanoic acid + CoA + NAD+ <=> (S)-2-Methylbutanoyl-CoA + CO2 + NADH + H+ (R03171, EC 1.2.1.25). Catalysed by 2-oxoisovalerate dehydrogenase E1 component subunit alpha: IX91_20920; 2-oxoisovalerate dehydrogenase E1 component subunit beta: IX91_20925; dihydrolipoyl dehydrogenase: IX91_02315; 2-oxoisovalerate dehydrogenase E2 component (dihydrolipoyl transacylase): IX91_20930.
* Oxaloacetate <=> L-Aspartate. L-Aspartate + 2-Oxoglutarate <=> Oxaloacetate + L-Glutamate (R00355, EC 2.6.1.1). Catalysed by aspartate aminotransferase: IX91_20110.
* alpha-Isopropylmalate => (2R,3S)-3-Isopropylmalate. (2R,3S)-3-Isopropylmalate <=> alpha-Isopropylmalate (R10170, EC 4.2.1.33). Catalysed by 3-isopropylmalate/(R)-2-methylmalate dehydratase large subunit: IX91_12970; 3-isopropylmalate/(R)-2-methylmalate dehydratase small subunit: leuD.
* (2R,3S)-3-Isopropylmalate => 4-Methyl-2-oxopentanoate. (2R,3S)-3-Isopropylmalate + NAD+ <=> 4-Methyl-2-oxopentanoate + CO2 + NADH + H+ (R10052, EC 1.1.1.85). Catalysed by 3-isopropylmalate dehydrogenase: IX91_12965.
* 4-Methyl-2-oxopentanoate <=> L-Leucine. L-Leucine + 2-Oxoglutarate <=> 4-Methyl-2-oxopentanoate + L-Glutamate (R01090, EC 2.6.1.42). Catalysed by branched-chain amino acid aminotransferase: IX91_00095.
* 4-Methyl-2-oxopentanoate => 3-Methylbutanoyl-CoA. 4-Methyl-2-oxopentanoate + CoA + NAD+ <=> 3-Methylbutanoyl-CoA + CO2 + NADH + H+ (R01651, EC 1.2.1.25). Catalysed by 2-oxoisovalerate dehydrogenase E1 component subunit alpha: IX91_20920; 2-oxoisovalerate dehydrogenase E1 component subunit beta: IX91_20925; dihydrolipoyl dehydrogenase: IX91_02315; 2-oxoisovalerate dehydrogenase E2 component (dihydrolipoyl transacylase): IX91_20930.
* L-Alanine <=> Pyruvate. L-Alanine + Glyoxylate <=> Pyruvate + Glycine (R00369, EC 2.6.1.44). Catalysed by alanine-glyoxylate transaminase / serine-glyoxylate transaminase / serine-pyruvate transaminase: IX91_13515.
* 2-(2'-Methylthio)ethylmalic acid <=> 3-(2'-Methylthio)ethylmalic acid (R08620, EC 4.2.1.170). Catalysed by 3-isopropylmalate/(R)-2-methylmalate dehydratase large subunit: IX91_12970.
* Links 2-Oxo-5-methylthiopentanoic acid and Homomethionine. 2-Oxo-5-methylthiopentanoic acid + L-Amino acid <=> Homomethionine + 2-Oxo acid (R08622, EC 2.6.1.-). Catalysed by branched-chain amino acid aminotransferase: IX91_00095.
* 2-(3'-Methylthio)propylmalic acid <=> 3-(3'-Methylthio)propylmalic acid (R08624, EC 4.2.1.170). Catalysed by 3-isopropylmalate/(R)-2-methylmalate dehydratase large subunit: IX91_12970.
* Links 2-Oxo-6-methylthiohexanoic acid and Dihomomethionine. 2-Oxo-6-methylthiohexanoic acid + L-Amino acid <=> Dihomomethionine + 2-Oxo acid (R08626, EC 2.6.1.-). Catalysed by branched-chain amino acid aminotransferase: IX91_00095.
* 2-(4'-Methylthio)butylmalic acid <=> 3-(4'-Methylthio)butylmalic acid (R08628, EC 4.2.1.170). Catalysed by 3-isopropylmalate/(R)-2-methylmalate dehydratase large subunit: IX91_12970.
* 2-(5'-Methylthio)pentylmalic acid <=> 3-(5'-Methylthio)pentylmalic acid (R08634, EC 4.2.1.170). Catalysed by 3-isopropylmalate/(R)-2-methylmalate dehydratase large subunit: IX91_12970.
* 2-(6'-Methylthio)hexylmalic acid <=> 3-(6'-Methylthio)hexylmalic acid (R08641, EC 4.2.1.170). Catalysed by 3-isopropylmalate/(R)-2-methylmalate dehydratase large subunit: IX91_12970.
* 2-(7'-Methylthio)heptylmalic acid <=> 3-(7'-Methylthio)heptylmalic acid (R08645, EC 4.2.1.170). Catalysed by 3-isopropylmalate/(R)-2-methylmalate dehydratase large subunit: IX91_12970.

This pathway is 2-Oxocarboxylic acid metabolism - Vibrio tubiashii.
KEGG pathway vtu01210
Class: Pathway map

2-Oxocarboxylic acids, also called 2-oxo acids and alpha-keto acids, are the most elementary set of metabolites that includes pyruvate (2-oxopropanoate), 2-oxobutanoate, oxaloacetate (2-oxosuccinate) and 2-oxoglutarate. This diagram illustrates the architecture of chain extension and modification reaction modules for 2-oxocarboxylic acids. The chain extension module RM001 is a tricarboxylic pathway where acetyl-CoA derived carbon is used to extend the chain length by one. The chain modification modules RM002 (including RM032) and RM033, together with a reductive amination step (RC00006 or RC00036), generate basic and branched-chain amino acids, respectively. The modification module RM030 is used in the biosynthesis of glucosinolates, a class of plant secondary metabolites, for conversion to oxime followed by addition of thio-glucose moiety. Furthermore, the chain extension from 2-oxoadipate to 2-oxosuberate is followed by coenzyme B biosynthesis in methonogenic archaea.

Modules complete in this genome:
* Valine/isoleucine biosynthesis, pyruvate => valine / 2-oxobutanoate => isoleucine (M00019)
* Ornithine biosynthesis, glutamate => ornithine (M00028)
* Ectoine biosynthesis, aspartate => ectoine (M00033)
* Citrate cycle, first carbon oxidation, oxaloacetate => 2-oxoglutarate (M00010)
* Citrate cycle, second carbon oxidation, 2-oxoglutarate => oxaloacetate (M00011)
* Leucine biosynthesis, 2-oxoisovalerate => 2-oxoisocaproate (M00432)
* Pyruvate oxidation, pyruvate => acetyl-CoA (M00307)
